One subsystem of BiGGr 562_58133, a genome-scale metabolic model of Escherichia coli (genome 562.58133): 268 reactions and 9 genes (part 1 of 2).
The model file names no subsystems; reactions are grouped by the subsystem or pathway that their identifiers have in BiGG, VMH, KEGG or MetaCyc, so a group may be only a fragment of its pathway.

- meso-2,6-diaminopimelic acid dizwitterion [extracellular space] ⇌ meso-2,6-diaminopimelic acid dizwitterion [periplasm]. meso-2,6-Diaminoheptanedioate transport via diffusion (extracellular to periplasm), encoded by ODIAKINP_03886 or ODIAKINP_03212 or ODIAKINP_02706 or ODIAKINP_01787.
- trans-3-coumarate [extracellular space] ⇌ trans-3-coumarate [periplasm]. 3-hydroxycinnamic acid transport via diffusion (extracellular to periplasm), encoded by ODIAKINP_03886 or ODIAKINP_03212 or ODIAKINP_02706 or ODIAKINP_01787.
- 3-(3-hydroxyphenyl)propanoate [extracellular space] ⇌ 3-(3-hydroxyphenyl)propanoate [periplasm]. 3-(3-hydroxyphenyl)propionate transport via diffusion (extracellular to periplasm), encoded by ODIAKINP_03212 or ODIAKINP_02706 or ODIAKINP_01787 or ODIAKINP_03886.
- acetate [extracellular space] ⇌ acetate [periplasm]. Acetate transport via diffusion (extracellular to periplasm), encoded by ODIAKINP_03886 or ODIAKINP_03212 or ODIAKINP_02706 or ODIAKINP_01787.
- acetaldehyde [extracellular space] ⇌ acetaldehyde [periplasm]. acetaldehyde transport via diffusion (extracellular to periplasm), encoded by ODIAKINP_03886 or ODIAKINP_03212 or ODIAKINP_02706 or ODIAKINP_01787.
- N-acetyl-D-mannosamine [extracellular space] ⇌ N-acetyl-D-mannosamine [periplasm]. N-acetyl-D-mannosamine transport via diffusion (extracellular to periplasm), encoded by ODIAKINP_01787 or ODIAKINP_03886 or ODIAKINP_03212 or ODIAKINP_02706.
- L-glutamate(1-) [extracellular space] ⇌ L-glutamate(1-) [periplasm]. L-glutamate transport via diffusion (extracellular to periplasm), encoded by ODIAKINP_03886 or ODIAKINP_03212 or ODIAKINP_02706 or ODIAKINP_01787.
- glycine [extracellular space] ⇌ glycine [periplasm]. Glycine transport via diffusion (extracellular to periplasm), encoded by ODIAKINP_03886 or ODIAKINP_03212 or ODIAKINP_02706 or ODIAKINP_01787.
- D-glyceraldehyde [extracellular space] ⇌ D-glyceraldehyde [periplasm]. Glyceraldehyde transport via diffusion (extracellular to periplasm), encoded by ODIAKINP_03886 or ODIAKINP_03212 or ODIAKINP_02706 or ODIAKINP_01787.
- glycine betaine [extracellular space] ⇌ glycine betaine [periplasm]. Glycine betaine transport via diffusion (extracellular to periplasm), encoded by ODIAKINP_03886 or ODIAKINP_03212 or ODIAKINP_02706 or ODIAKINP_01787.
- glycerol [extracellular space] ⇌ glycerol [periplasm]. glycerol transport via diffusion (extracellular to periplasm), encoded by ODIAKINP_03886 or ODIAKINP_03212 or ODIAKINP_02706 or ODIAKINP_01787.
- sn-glycerol 3-phosphate(2-) [extracellular space] ⇌ sn-glycerol 3-phosphate(2-) [periplasm]. Glycerol-3-phosphate transport via diffusion (extracellular to periplasm), encoded by ODIAKINP_03886 or ODIAKINP_03212 or ODIAKINP_02706 or ODIAKINP_01787.
- glycolate [extracellular space] ⇌ glycolate [periplasm]. glycolate transport via diffusion (extracellular to periplasm), encoded by ODIAKINP_03886 or ODIAKINP_03212 or ODIAKINP_02706 or ODIAKINP_01787.
- GTP(4-) [extracellular space] ⇌ GTP(4-) [periplasm]. GTP transport via diffusion (extracellular to periplasm), encoded by ODIAKINP_02706 or ODIAKINP_01787 or ODIAKINP_03886 or ODIAKINP_03212.
- hydron [extracellular space] ⇌ hydron [periplasm]. proton transport via diffusion (extracellular to periplasm), encoded by ODIAKINP_03886 or ODIAKINP_03212 or ODIAKINP_02706 or ODIAKINP_01787.
- dihydrogen [extracellular space] ⇌ dihydrogen [periplasm]. hydrogen transport via diffusion (extracellular to periplasm), encoded by ODIAKINP_03886 or ODIAKINP_03212 or ODIAKINP_02706 or ODIAKINP_01787.
- water [extracellular space] ⇌ water [periplasm]. H2O transport via diffusion (extracellular to periplasm), encoded by ODIAKINP_04793 or ODIAKINP_02793 or ODIAKINP_03183 or ODIAKINP_01787 or ODIAKINP_03886 or ODIAKINP_02706 or ODIAKINP_03212.
- cadaverine(2+) [extracellular space] ⇌ cadaverine(2+) [periplasm]. 1,5-Diaminopentane transport via diffusion (extracellular to periplasm), encoded by ODIAKINP_03886 or ODIAKINP_03212 or ODIAKINP_02706 or ODIAKINP_01787.
- (S)-propane-1,2-diol [extracellular space] ⇌ (S)-propane-1,2-diol [periplasm]. (S)-Propane-1,2-diol transport via diffusion (extracellular to periplasm), encoded by ODIAKINP_03886 or ODIAKINP_03212 or ODIAKINP_02706 or ODIAKINP_01787.
- 2-dehydro-3-deoxy-D-gluconate [extracellular space] ⇌ 2-dehydro-3-deoxy-D-gluconate [periplasm]. 2-dehydro-3-deoxy-D-gluconate transport via diffusion (extracellular to periplasm), encoded by ODIAKINP_03886 or ODIAKINP_03212 or ODIAKINP_02706 or ODIAKINP_01787.
- aldehydo-D-galacturonate [extracellular space] ⇌ aldehydo-D-galacturonate [periplasm]. D-galacturonate transport via diffusion (extracellular to periplasm), encoded by ODIAKINP_03886 or ODIAKINP_03212 or ODIAKINP_02706 or ODIAKINP_01787.
- alpha-D-galactose [extracellular space] ⇌ alpha-D-galactose [periplasm]. D-galactose transport via diffusion (extracellular to periplasm), encoded by ODIAKINP_03886 or ODIAKINP_03212 or ODIAKINP_02706 or ODIAKINP_01787.
- galactarate(2-) [extracellular space] ⇌ galactarate(2-) [periplasm]. D-galactarte transport via diffusion (extracellular to periplasm), encoded by ODIAKINP_03886 or ODIAKINP_03212 or ODIAKINP_02706 or ODIAKINP_01787.
- D-galactonate [extracellular space] ⇌ D-galactonate [periplasm]. D-galactonate transport via diffusion (extracellular to periplasm), encoded by ODIAKINP_03886 or ODIAKINP_03212 or ODIAKINP_02706 or ODIAKINP_01787.
- galactitol [extracellular space] ⇌ galactitol [periplasm]. Galactitol transport via diffusion (extracellular to periplasm), encoded by ODIAKINP_03886 or ODIAKINP_03212 or ODIAKINP_02706 or ODIAKINP_01787.
- 2-ammonio-2-deoxy-D-glucopyranose [extracellular space] ⇌ 2-ammonio-2-deoxy-D-glucopyranose [periplasm]. D-glucosamine transport via diffusion (extracellular to periplasm), encoded by ODIAKINP_03886 or ODIAKINP_03212 or ODIAKINP_02706 or ODIAKINP_01787.
- 4-(trimethylammonio)butanoate [extracellular space] ⇌ 4-(trimethylammonio)butanoate [periplasm]. gamma-butyrobetaine transport via diffusion (extracellular to periplasm), encoded by ODIAKINP_03886 or ODIAKINP_03212 or ODIAKINP_02706 or ODIAKINP_01787.
- 3H-indole [extracellular space] ⇌ 3H-indole [periplasm]. Indole transport via diffusion (extracellular to periplasm), encoded by ODIAKINP_03886 or ODIAKINP_03212 or ODIAKINP_02706 or ODIAKINP_01787.
- (S)-lactate [extracellular space] ⇌ (S)-lactate [periplasm]. L-lactate transport via diffusion (extracellular to periplasm), encoded by ODIAKINP_03212 or ODIAKINP_02706 or ODIAKINP_01787 or ODIAKINP_03886.
- L-histidine zwitterion [extracellular space] ⇌ L-histidine zwitterion [periplasm]. L-histidine transport via diffusion (extracellular to periplasm), encoded by ODIAKINP_03886 or ODIAKINP_03212 or ODIAKINP_02706 or ODIAKINP_01787.
- hexanoate [extracellular space] ⇌ hexanoate [periplasm]. Hexanoate transport via diffusion (extracellular to periplasm), encoded by ODIAKINP_03886 or ODIAKINP_03212 or ODIAKINP_02706 or ODIAKINP_01787.
- hypoxanthine [extracellular space] ⇌ hypoxanthine [periplasm]. Hypoxanthine transport via diffusion (extracellular to periplasm), encoded by ODIAKINP_01787 or ODIAKINP_03886 or ODIAKINP_03212 or ODIAKINP_02706.
- L-idonate [extracellular space] ⇌ L-idonate [periplasm]. L-idonate transport via diffusion (extracellular to periplasm), encoded by ODIAKINP_03886 or ODIAKINP_03212 or ODIAKINP_02706 or ODIAKINP_01787.
- L-isoleucine zwitterion [extracellular space] ⇌ L-isoleucine zwitterion [periplasm]. L-isoleucine transport via diffusion (extracellular to periplasm), encoded by ODIAKINP_03886 or ODIAKINP_03212 or ODIAKINP_02706 or ODIAKINP_01787.
- myo-inositol [extracellular space] ⇌ myo-inositol [periplasm]. inositol transport via diffusion (extracellular to periplasm), encoded by ODIAKINP_03886 or ODIAKINP_03212 or ODIAKINP_02706 or ODIAKINP_01787.
- potassium(1+) [extracellular space] ⇌ potassium(1+) [periplasm]. potassium transport via diffusion (extracellular to periplasm), encoded by ODIAKINP_03886 or ODIAKINP_03212 or ODIAKINP_02706 or ODIAKINP_01787.
- D-glucarate(2-) [extracellular space] ⇌ D-glucarate(2-) [periplasm]. D-glucarate transport via diffusion (extracellular to periplasm), encoded by ODIAKINP_03886 or ODIAKINP_03212 or ODIAKINP_02706 or ODIAKINP_01787.
- D-gluconate [extracellular space] ⇌ D-gluconate [periplasm]. D-gluconate transport via diffusion (extracellular to periplasm), encoded by ODIAKINP_03886 or ODIAKINP_03212 or ODIAKINP_02706 or ODIAKINP_01787.
- D-glucopyranuronate [extracellular space] ⇌ D-glucopyranuronate [periplasm]. D-glucuronat transport via diffusion (extracellular to periplasm), encoded by ODIAKINP_03886 or ODIAKINP_03212 or ODIAKINP_02706 or ODIAKINP_01787.
- L-glutamine [extracellular space] ⇌ L-glutamine [periplasm]. L-glutamine transport via diffusion (extracellular to periplasm), encoded by ODIAKINP_03212 or ODIAKINP_02706 or ODIAKINP_01787 or ODIAKINP_03886.
- dioxygen [extracellular space] ⇌ dioxygen [periplasm]. oxygen transport via diffusion (extracellular to periplasm), encoded by ODIAKINP_03886 or ODIAKINP_03212 or ODIAKINP_02706 or ODIAKINP_01787.
- octanoate [extracellular space] ⇌ octanoate [periplasm]. Octanoate transport via diffusion (extracellular to periplasm), encoded by ODIAKINP_03886 or ODIAKINP_03212 or ODIAKINP_02706 or ODIAKINP_01787.
- (R)-lactate [extracellular space] ⇌ (R)-lactate [periplasm]. D-lactate transport via diffusion (extracellular to periplasm), encoded by ODIAKINP_03886 or ODIAKINP_03212 or ODIAKINP_02706 or ODIAKINP_01787.
- L-ornithinium(1+) [extracellular space] ⇌ L-ornithinium(1+) [periplasm]. ornithine transport via diffusion (extracellular to periplasm), encoded by ODIAKINP_03886 or ODIAKINP_03212 or ODIAKINP_02706 or ODIAKINP_01787.
- fructosyllysine(1+) [extracellular space] ⇌ fructosyllysine(1+) [periplasm]. fructoselysine transporter via diffusion (extracellular), encoded by ODIAKINP_03886 or ODIAKINP_03212 or ODIAKINP_02706 or ODIAKINP_01787.
- D-glucopyranose [extracellular space] → D-glucopyranose [periplasm]. glucose transport via diffusion (extracellular to periplasm), encoded by ODIAKINP_04589.
- L-aspartate(1-) [extracellular space] ⇌ L-aspartate(1-) [periplasm]. L-aspartate transport via diffusion (extracellular to periplasm), encoded by ODIAKINP_03886 or ODIAKINP_03212 or ODIAKINP_02706 or ODIAKINP_01787.
- L-phenylalanine zwitterion [extracellular space] ⇌ L-phenylalanine zwitterion [periplasm]. L-phenylalanine transport via diffusion (extracellular to periplasm), encoded by ODIAKINP_03886 or ODIAKINP_03212 or ODIAKINP_02706 or ODIAKINP_01787.
- hydrogenphosphate [extracellular space] ⇌ hydrogenphosphate [periplasm]. phosphate transport via diffusion (extracellular to periplasm), encoded by ODIAKINP_03886 or ODIAKINP_03212 or ODIAKINP_02706 or ODIAKINP_01787.
- L-rhamnopyranose [extracellular space] ⇌ L-rhamnopyranose [periplasm]. L-rhamnose transport via diffusion (extracellular to periplasm), encoded by ODIAKINP_03886 or ODIAKINP_01787 or ODIAKINP_03212 or ODIAKINP_02706.
- lactose [extracellular space] ⇌ lactose [periplasm]. Lactose transport via diffusion (extracellular to periplasm), encoded by ODIAKINP_03886 or ODIAKINP_03212 or ODIAKINP_02706 or ODIAKINP_01787.
- L-leucine zwitterion [extracellular space] ⇌ L-leucine zwitterion [periplasm]. L-leucine transport via diffusion (extracellular to periplasm), encoded by ODIAKINP_03886 or ODIAKINP_03212 or ODIAKINP_02706 or ODIAKINP_01787.
- L-lysinium(1+) [extracellular space] ⇌ L-lysinium(1+) [periplasm]. L-lysine transport via diffusion (extracellular to periplasm), encoded by ODIAKINP_03886 or ODIAKINP_03212 or ODIAKINP_02706 or ODIAKINP_01787.
- L-lyxopyranose [extracellular space] ⇌ L-lyxopyranose [periplasm]. L-Lyxose transport via diffusion (extracellular to periplasm), encoded by ODIAKINP_03886 or ODIAKINP_03212 or ODIAKINP_02706 or ODIAKINP_01787.
- D-mannopyranose [extracellular space] ⇌ D-mannopyranose [periplasm]. D-mannose transport via diffusion (extracellular to periplasm), encoded by ODIAKINP_03886 or ODIAKINP_03212 or ODIAKINP_02706 or ODIAKINP_01787.
- alpha-D-mannose 6-phosphate(2-) [extracellular space] ⇌ alpha-D-mannose 6-phosphate(2-) [periplasm]. Mannose 6-phosphate transport via diffusion (extracellular to periplasm), encoded by ODIAKINP_01787 or ODIAKINP_03886 or ODIAKINP_03212 or ODIAKINP_02706.
- melibiose [extracellular space] ⇌ melibiose [periplasm]. melibiose transport via diffusion (extracellular to periplasm), encoded by ODIAKINP_03886 or ODIAKINP_03212 or ODIAKINP_02706 or ODIAKINP_01787.
- dimethyl sulfoxide [extracellular space] ⇌ dimethyl sulfoxide [periplasm]. Dimethyl sulfoxide transport via diffusion (extracellular to periplasm), encoded by ODIAKINP_03886 or ODIAKINP_03212 or ODIAKINP_02706 or ODIAKINP_01787.
- beta-D-fructofuranose [extracellular space] ⇌ beta-D-fructofuranose [periplasm]. D-fructose transport via diffusion (extracellular to periplasm), encoded by ODIAKINP_03886 or ODIAKINP_03212 or ODIAKINP_02706 or ODIAKINP_01787.
- alpha-L-fucose [extracellular space] ⇌ alpha-L-fucose [periplasm]. L-fucose transport via diffusion (extracellular to periplasm), encoded by ODIAKINP_03886 or ODIAKINP_03212 or ODIAKINP_02706 or ODIAKINP_01787.
- fumarate(2-) [extracellular space] ⇌ fumarate(2-) [periplasm]. Fumarate transport via diffusion (extracellular to periplasm), encoded by ODIAKINP_03886 or ODIAKINP_03212 or ODIAKINP_02706 or ODIAKINP_01787.
- iron(2+) [extracellular space] ⇌ iron(2+) [periplasm]. iron (II) transport via diffusion (extracellular to periplasm), encoded by ODIAKINP_02706 or ODIAKINP_01787 or ODIAKINP_03886 or ODIAKINP_03212.
- NMN(-) [extracellular space] ⇌ NMN(-) [periplasm]. NMN transport via diffusion (extracellular to periplasm), encoded by ODIAKINP_03886 or ODIAKINP_03212 or ODIAKINP_02706 or ODIAKINP_01787.
- nitrite [extracellular space] ⇌ nitrite [periplasm]. nitrite transport via diffusion (extracellular to periplasm), encoded by ODIAKINP_03886 or ODIAKINP_03212 or ODIAKINP_02706 or ODIAKINP_01787.
- 2',3'-cyclic AMP(1-) [extracellular space] ⇌ 2',3'-cyclic AMP(1-) [periplasm]. 23cAMP transport via diffusion (extracellular to periplasm), encoded by ODIAKINP_03886 or ODIAKINP_03212 or ODIAKINP_02706 or ODIAKINP_01787.
- 2',3'-cyclic CMP(1-) [extracellular space] ⇌ 2',3'-cyclic CMP(1-) [periplasm]. 23cCMP transport via diffusion (extracellular to periplasm), encoded by ODIAKINP_03886 or ODIAKINP_03212 or ODIAKINP_02706 or ODIAKINP_01787.
- 2',3'-cyclic UMP(1-) [extracellular space] ⇌ 2',3'-cyclic UMP(1-) [periplasm]. 23cUMP transport via diffusion (extracellular to periplasm), encoded by ODIAKINP_03886 or ODIAKINP_03212 or ODIAKINP_02706 or ODIAKINP_01787.
- 2',3'-cyclic GMP(1-) [extracellular space] ⇌ 2',3'-cyclic GMP(1-) [periplasm]. 23cGMP transport via diffusion (extracellular to periplasm), encoded by ODIAKINP_03886 or ODIAKINP_03212 or ODIAKINP_02706 or ODIAKINP_01787.
- 3'-AMP(2-) [extracellular space] ⇌ 3'-AMP(2-) [periplasm]. 3AMP transport via diffusion (extracellular to periplasm), encoded by ODIAKINP_03886 or ODIAKINP_03212 or ODIAKINP_02706 or ODIAKINP_01787.
- 3'-CMP(2-) [extracellular space] ⇌ 3'-CMP(2-) [periplasm]. 3CMP transport via diffusion (extracellular to periplasm), encoded by ODIAKINP_03886 or ODIAKINP_03212 or ODIAKINP_02706 or ODIAKINP_01787.
- GDP(3-) [extracellular space] ⇌ GDP(3-) [periplasm]. GDP transport via diffusion (extracellular to periplasm), encoded by ODIAKINP_03212 or ODIAKINP_02706 or ODIAKINP_01787 or ODIAKINP_03886.
- trimethylammonium [extracellular space] ⇌ trimethylammonium [periplasm]. Trimethylamine transport via diffusion (extracellular to periplasm), encoded by ODIAKINP_03886 or ODIAKINP_03212 or ODIAKINP_02706 or ODIAKINP_01787.
- trimethylamine N-oxide [extracellular space] ⇌ trimethylamine N-oxide [periplasm]. Trimethylamine N-oxide transport via diffusion (extracellular to periplasm), encoded by ODIAKINP_03886 or ODIAKINP_03212 or ODIAKINP_02706 or ODIAKINP_01787.
- alpha,alpha-trehalose [extracellular space] ⇌ alpha,alpha-trehalose [periplasm]. trehalose transport via diffusion (extracellular to periplasm), encoded by ODIAKINP_03886 or ODIAKINP_03212 or ODIAKINP_02706 or ODIAKINP_01787.
- L-tryptophan zwitterion [extracellular space] ⇌ L-tryptophan zwitterion [periplasm]. L-tryptophan transport via diffusion (extracellular to periplasm), encoded by ODIAKINP_03886 or ODIAKINP_03212 or ODIAKINP_02706 or ODIAKINP_01787.
- (R)-pantothenate [extracellular space] ⇌ (R)-pantothenate [periplasm]. Pantothenate transport via diffusion (extracellular to periplasm), encoded by ODIAKINP_03886 or ODIAKINP_03212 or ODIAKINP_02706 or ODIAKINP_01787.
- L-tyrosine [extracellular space] ⇌ L-tyrosine [periplasm]. L-tyrosine transport via diffusion (extracellular to periplasm), encoded by ODIAKINP_03886 or ODIAKINP_03212 or ODIAKINP_02706 or ODIAKINP_01787.
- uracil [extracellular space] ⇌ uracil [periplasm]. uracil transport via diffusion (extracellular to periplasm), encoded by ODIAKINP_03886 or ODIAKINP_03212 or ODIAKINP_02706 or ODIAKINP_01787.
- carbamimidic acid [extracellular space] ⇌ carbamimidic acid [periplasm]. Urea transport via diffusion (extracellular to periplasm), encoded by ODIAKINP_03886 or ODIAKINP_03212 or ODIAKINP_02706 or ODIAKINP_01787.
- ethanesulfonate [extracellular space] ⇌ ethanesulfonate [periplasm]. ethanesulfonate transport via diffusion (extracellular to periplasm), encoded by ODIAKINP_03886 or ODIAKINP_03212 or ODIAKINP_02706 or ODIAKINP_01787.
- butane-1-sulfonate [extracellular space] ⇌ butane-1-sulfonate [periplasm]. butanesulfonate transport via diffusion (extracellular to periplasm), encoded by ODIAKINP_03886 or ODIAKINP_03212 or ODIAKINP_02706 or ODIAKINP_01787.
- (R)-lipoic acid [extracellular space] ⇌ (R)-lipoic acid [periplasm]. lipoate transport via diffusion (extracellular to periplasm), encoded by ODIAKINP_02706 or ODIAKINP_01787 or ODIAKINP_03212 or ODIAKINP_03886.
- L-valine zwitterion [extracellular space] ⇌ L-valine zwitterion [periplasm]. L-valine transport via diffusion (extracellular to periplasm), encoded by ODIAKINP_03886 or ODIAKINP_03212 or ODIAKINP_02706 or ODIAKINP_01787.
- 7H-xanthine [extracellular space] ⇌ 7H-xanthine [periplasm]. xanthine transport via diffusion (extracellular to periplasm), encoded by ODIAKINP_03886 or ODIAKINP_03212 or ODIAKINP_02706 or ODIAKINP_01787.
- D-xylopyranose [extracellular space] ⇌ D-xylopyranose [periplasm]. D-xylose transport via diffusion (extracellular to periplasm), encoded by ODIAKINP_03886 or ODIAKINP_03212 or ODIAKINP_02706 or ODIAKINP_01787.
- 3-phenylpropionate [extracellular space] ⇌ 3-phenylpropionate [periplasm]. 3-phenylpropionate transport via diffusion (extracellular to periplasm), encoded by ODIAKINP_03886 or ODIAKINP_03212 or ODIAKINP_02706 or ODIAKINP_01787.
- gamma-aminobutyric acid [extracellular space] ⇌ gamma-aminobutyric acid [periplasm]. 4-aminobutyrate transport via diffusion (extracellular to periplasm), encoded by ODIAKINP_03886 or ODIAKINP_03212 or ODIAKINP_02706 or ODIAKINP_01787.
- hydrogenphosphite [extracellular space] ⇌ hydrogenphosphite [periplasm]. Phosphonate transport via diffusion (extracellular to periplasm), encoded by ODIAKINP_03886 or ODIAKINP_03212 or ODIAKINP_02706 or ODIAKINP_01787.
- beta-D-galactose [extracellular space] ⇌ beta-D-galactose [periplasm]. beta D-galactose transport via diffusion (extracellular to periplasm), encoded by ODIAKINP_01787 or ODIAKINP_03886 or ODIAKINP_03212 or ODIAKINP_02706.
- 1,4-butanediammonium [extracellular space] ⇌ 1,4-butanediammonium [periplasm]. putrescine transport via diffusion (extracellular to periplasm), encoded by ODIAKINP_03886 or ODIAKINP_03212 or ODIAKINP_02706 or ODIAKINP_01787.
- pyruvate [extracellular space] ⇌ pyruvate [periplasm]. pyruvate transport via diffusion (extracellular to periplasm), encoded by ODIAKINP_03886 or ODIAKINP_03212 or ODIAKINP_02706 or ODIAKINP_01787.
- sulfonatoacetate [extracellular space] ⇌ sulfonatoacetate [periplasm]. sulfoaceate transport via diffusion (extracellular to periplasm), encoded by ODIAKINP_02706 or ODIAKINP_01787 or ODIAKINP_03886 or ODIAKINP_03212.
- D-serine [extracellular space] ⇌ D-serine [periplasm]. D-serine transport via diffusion (extracellular to periplasm), encoded by ODIAKINP_03886 or ODIAKINP_03212 or ODIAKINP_02706 or ODIAKINP_01787.
- L-serine [extracellular space] ⇌ L-serine [periplasm]. L-serine transport via diffusion (extracellular to periplasm), encoded by ODIAKINP_03886 or ODIAKINP_03212 or ODIAKINP_02706 or ODIAKINP_01787.
- nitric oxide [extracellular space] ⇌ nitric oxide [periplasm]. nitric oxide transport via diffusion (extracellular to periplasm), encoded by ODIAKINP_03886 or ODIAKINP_03212 or ODIAKINP_02706 or ODIAKINP_01787.
- dinitrogen oxide [extracellular space] ⇌ dinitrogen oxide [periplasm]. nitrious oxide transport via diffusion (extracellular to periplasm), encoded by ODIAKINP_03886 or ODIAKINP_03212 or ODIAKINP_02706 or ODIAKINP_01787.
- 2-phenylethanaminium [extracellular space] ⇌ 2-phenylethanaminium [periplasm]. phenethylamine transport via diffusion (extracellular to periplasm), encoded by ODIAKINP_03886 or ODIAKINP_03212 or ODIAKINP_02706 or ODIAKINP_01787.
- phenylacetaldehyde [extracellular space] ⇌ phenylacetaldehyde [periplasm]. phenethylacetaldehyde transport via diffusion (extracellular to periplasm), encoded by ODIAKINP_03886 or ODIAKINP_03212 or ODIAKINP_02706 or ODIAKINP_01787.
- N-acetyl-alpha-D-galactosamine 1-phosphate(2-) [extracellular space] ⇌ N-acetyl-alpha-D-galactosamine 1-phosphate(2-) [periplasm]. N-acetyl-D-galactosamine 1-phosphate transport via diffusion (extracellular to periplasm), encoded by ODIAKINP_03886 or ODIAKINP_03212 or ODIAKINP_02706 or ODIAKINP_01787.
- N-acetyl-alpha-D-galactosamine [extracellular space] ⇌ N-acetyl-alpha-D-galactosamine [periplasm]. N-acetyl-D-galactosamine transport via diffusion (extracellular to periplasm), encoded by ODIAKINP_03886 or ODIAKINP_03212 or ODIAKINP_02706 or ODIAKINP_01787.
- 1-phosphonato-alpha-D-glucuronate(3-) [extracellular space] ⇌ 1-phosphonato-alpha-D-glucuronate(3-) [periplasm]. D-glucuronate 1-phosphate transport via diffusion (extracellular to periplasm), encoded by ODIAKINP_03886 or ODIAKINP_03212 or ODIAKINP_02706 or ODIAKINP_01787.
- UDP-alpha-D-glucuronate(3-) [extracellular space] ⇌ UDP-alpha-D-glucuronate(3-) [periplasm]. UDP-D-glucuronate transport via diffusion (extracellular to periplasm), encoded by ODIAKINP_03886 or ODIAKINP_03212 or ODIAKINP_02706 or ODIAKINP_01787.
- isethionate [extracellular space] ⇌ isethionate [periplasm]. isethionate transport via diffusion (extracellular to periplasm), encoded by ODIAKINP_03886 or ODIAKINP_03212 or ODIAKINP_02706 or ODIAKINP_01787.
- UDP-alpha-D-glucose(2-) [extracellular space] ⇌ UDP-alpha-D-glucose(2-) [periplasm]. UDPglucose transport via diffusion (extracellular to periplasm), encoded by ODIAKINP_03886 or ODIAKINP_03212 or ODIAKINP_02706 or ODIAKINP_01787.
- UDP-alpha-D-galactose(2-) [extracellular space] ⇌ UDP-alpha-D-galactose(2-) [periplasm]. UDPgalactose transport via diffusion (extracellular to periplasm), encoded by ODIAKINP_03212 or ODIAKINP_02706 or ODIAKINP_01787 or ODIAKINP_03886.
- N-acetyl-alpha-D-glucosamine 1-phosphate(2-) [extracellular space] ⇌ N-acetyl-alpha-D-glucosamine 1-phosphate(2-) [periplasm]. N-acetyl-D-glucosamine 1-phosphate transport via diffusion (extracellular to periplasm), encoded by ODIAKINP_03886 or ODIAKINP_03212 or ODIAKINP_02706 or ODIAKINP_01787.
- UDP-N-acetyl-alpha-D-glucosamine(2-) [extracellular space] ⇌ UDP-N-acetyl-alpha-D-glucosamine(2-) [periplasm]. UDP-N-acetyl-D-glucosamine transport via diffusion (extracellular to periplasm), encoded by ODIAKINP_03886 or ODIAKINP_03212 or ODIAKINP_02706 or ODIAKINP_01787.
- UDP-N-acetyl-alpha-D-galactosamine(2-) [extracellular space] ⇌ UDP-N-acetyl-alpha-D-galactosamine(2-) [periplasm]. UDP-N-acetyl-D-galactosamine transport via diffusion (extracellular to periplasm), encoded by ODIAKINP_03886 or ODIAKINP_03212 or ODIAKINP_02706 or ODIAKINP_01787.
- hydrogen cyanide [extracellular space] ⇌ hydrogen cyanide [periplasm]. Cyanide transport via diffusion (extracellular to periplasm), encoded by ODIAKINP_03886 or ODIAKINP_03212 or ODIAKINP_02706 or ODIAKINP_01787.
- sulfite [extracellular space] ⇌ sulfite [periplasm]. sulfite transport via diffusion (extracellular to periplasm), encoded by ODIAKINP_03886 or ODIAKINP_03212 or ODIAKINP_02706 or ODIAKINP_01787.
- thiocyanate [extracellular space] ⇌ thiocyanate [periplasm]. Thiocyanate transport via diffusion (extracellular to periplasm), encoded by ODIAKINP_03886 or ODIAKINP_03212 or ODIAKINP_02706 or ODIAKINP_01787.
- L-methionine (S)-S-oxide [extracellular space] ⇌ L-methionine (S)-S-oxide [periplasm]. L-methionine S-oxide diffusion (extracellular), encoded by ODIAKINP_03886 or ODIAKINP_03212 or ODIAKINP_02706 or ODIAKINP_01787.
- L-methionine (R)-S-oxide [extracellular space] ⇌ L-methionine (R)-S-oxide [periplasm]. L-methionine R-oxide diffusion (extracellular), encoded by ODIAKINP_03886 or ODIAKINP_03212 or ODIAKINP_02706 or ODIAKINP_01787.
- 3'-UMP(2-) [extracellular space] ⇌ 3'-UMP(2-) [periplasm]. 3UMP transport via diffusion (extracellular to periplasm), encoded by ODIAKINP_03886 or ODIAKINP_03212 or ODIAKINP_02706 or ODIAKINP_01787.
- methanesulfonate [extracellular space] ⇌ methanesulfonate [periplasm]. methanesulfonate transport via diffusion (extracellular to periplasm), encoded by ODIAKINP_03886 or ODIAKINP_03212 or ODIAKINP_02706 or ODIAKINP_01787.
- guanosine 3'-monophosphate(2-) [extracellular space] ⇌ guanosine 3'-monophosphate(2-) [periplasm]. 3GMP transport via diffusion (extracellular to periplasm), encoded by ODIAKINP_03886 or ODIAKINP_03212 or ODIAKINP_02706 or ODIAKINP_01787.
- sulfate [extracellular space] ⇌ sulfate [periplasm]. sulfate transport via diffusion (extracellular to periplasm), encoded by ODIAKINP_03886 or ODIAKINP_03212 or ODIAKINP_02706 or ODIAKINP_01787.
- dopaminium(1+) [extracellular space] ⇌ dopaminium(1+) [periplasm]. dopamine transport via diffusion (extracellular to periplasm), encoded by ODIAKINP_03886 or ODIAKINP_03212 or ODIAKINP_02706 or ODIAKINP_01787.
- (4-hydroxyphenyl)acetaldehyde [extracellular space] ⇌ (4-hydroxyphenyl)acetaldehyde [periplasm]. 4-hydroxyphenylacetaldehyde transport via diffusion (extracellular to periplasm), encoded by ODIAKINP_03886 or ODIAKINP_03212 or ODIAKINP_02706 or ODIAKINP_01787.
- spermidine(3+) [extracellular space] ⇌ spermidine(3+) [periplasm]. spermidine transport via diffusion (extracellular to periplasm), encoded by ODIAKINP_01787 or ODIAKINP_03886 or ODIAKINP_03212 or ODIAKINP_02706.
- ethanolaminium(1+) [extracellular space] ⇌ ethanolaminium(1+) [periplasm]. ethanolamine transport via diffusion (extracellular), encoded by ODIAKINP_03886 or ODIAKINP_03212 or ODIAKINP_02706 or ODIAKINP_01787.
- sn-glycero-3-phosphoserine(1-) [extracellular space] ⇌ sn-glycero-3-phosphoserine(1-) [periplasm]. glycerophosphserine transport via diffusion (extracellular to periplasm), encoded by ODIAKINP_03886 or ODIAKINP_03212 or ODIAKINP_02706 or ODIAKINP_01787.
- succinate(2-) [extracellular space] ⇌ succinate(2-) [periplasm]. succinate transport via diffusion (extracellular to periplasm), encoded by ODIAKINP_03886 or ODIAKINP_03212 or ODIAKINP_02706 or ODIAKINP_01787.
- sucrose [extracellular space] ⇌ sucrose [periplasm]. sucrose transport transport via diffusion (extracellular to periplasm), encoded by ODIAKINP_03886 or ODIAKINP_03212 or ODIAKINP_02706 or ODIAKINP_01787.
- glycerol 2-phosphate(2-) [extracellular space] ⇌ glycerol 2-phosphate(2-) [periplasm]. Glycerol-2-phosphate transport via diffusion (extracellular to periplasm), encoded by ODIAKINP_03886 or ODIAKINP_03212 or ODIAKINP_02706 or ODIAKINP_01787.
- O-phosphonato-L-serine(2-) [extracellular space] ⇌ O-phosphonato-L-serine(2-) [periplasm]. phospho-L-serine transport via diffusion (extracellular to periplasm), encoded by ODIAKINP_03886 or ODIAKINP_03212 or ODIAKINP_02706 or ODIAKINP_01787.
- L-tartrate(2-) [extracellular space] ⇌ L-tartrate(2-) [periplasm]. Tartrate transport via diffusion (extracellular to periplasm), encoded by ODIAKINP_03886 or ODIAKINP_03212 or ODIAKINP_02706 or ODIAKINP_01787.
- D-ribofuranose 5-phosphate(2-) [extracellular space] ⇌ D-ribofuranose 5-phosphate(2-) [periplasm]. Ribose 5-phosphate transport via diffusion (extracellular to periplasm), encoded by ODIAKINP_03886 or ODIAKINP_03212 or ODIAKINP_02706 or ODIAKINP_01787.
- O-phosphonato-L-threonine(2-) [extracellular space] ⇌ O-phosphonato-L-threonine(2-) [periplasm]. phospho-L-threonine transport via diffusion (extracellular to periplasm), encoded by ODIAKINP_03886 or ODIAKINP_03212 or ODIAKINP_02706 or ODIAKINP_01787.
- O(4)-phosphonatotyrosine(2-) [extracellular space] ⇌ O(4)-phosphonatotyrosine(2-) [periplasm]. phopho-L-tyrosine transport via diffusion (extracellular to periplasm), encoded by ODIAKINP_03886 or ODIAKINP_03212 or ODIAKINP_02706 or ODIAKINP_01787.
- taurine [extracellular space] ⇌ taurine [periplasm]. taurine transport via diffusion (extracellular to periplasm), encoded by ODIAKINP_03886 or ODIAKINP_03212 or ODIAKINP_02706 or ODIAKINP_01787.
- L-threonine zwitterion [extracellular space] ⇌ L-threonine zwitterion [periplasm]. L-threonine transport via diffusion (extracellular to periplasm), encoded by ODIAKINP_03886 or ODIAKINP_03212 or ODIAKINP_02706 or ODIAKINP_01787.
- thymidine [extracellular space] ⇌ thymidine [periplasm]. thymidine transport via diffusion (extracellular to periplasm), encoded by ODIAKINP_03886 or ODIAKINP_03212 or ODIAKINP_02706 or ODIAKINP_01787.
- citrate(3-) [extracellular space] ⇌ citrate(3-) [periplasm]. citrate transport via diffusion (extracellular to periplasm), encoded by ODIAKINP_03886 or ODIAKINP_03212 or ODIAKINP_02706 or ODIAKINP_01787.

Subsystem: Transport, Outer Membrane Porin